P_distasonis (behzadk/ParaGEM): Transport, Outer Membrane
Organism: an organism or community that the file does not name
13 reactions and 6 genes.
The model file names no subsystems; reactions are grouped by the subsystem or pathway that their identifiers have in BiGG, VMH, KEGG or MetaCyc, so a group may be only a fragment of its pathway.

- 1,4-alpha-D-glucan [extracellular space] => 1,4-alpha-D-glucan [periplasm]. 1,4-alpha-D-glucan transport via diffusion (extracellular to periplasm) irreversible (EC 2.4.1.161), no gene assigned.
- 4-Hydroxybenzoate [extracellular space] <=> 4-Hydroxybenzoate [periplasm]. 4-Hydroxybenzoate transport (extracellular), encoded by ABR42762_1.
- Adenosine [extracellular space] <=> Adenosine [periplasm]. Adenosine transport via diffusion (extracellular to periplasm), no gene assigned.
- Dodecanoate (n-C12:0) [extracellular space] => Dodecanoate (n-C12:0) [periplasm]. Fatty acid (dodecanoate) transport via facilitated irreversible diffusion (extracellular to periplasm), no gene assigned.
- Fe-enterobactin [extracellular space] + H+ [periplasm] => H+ [cytosol] + Fe-enterobactin [periplasm]. Fe-enterobactin transport via ton system (extracellular), no gene assigned.
- Guanine [extracellular space] <=> Guanine [periplasm]. Guanine transport via diffusion (extracellular to periplasm), encoded by ABR42762_1.
- 4-Hydroxyphenylacetate [extracellular space] <=> 4-Hydroxyphenylacetate [periplasm]. 4-hydroxyphenylacetate transport via diffusion (extracellular to periplasm), encoded by ABR44344_1.
- Oxalate [extracellular space] <=> Oxalate [periplasm]. Oxalate:Formate antiporter (extracellular to periplasm), encoded by ABR42762_1.
- Toluene [extracellular space] <=> Toluene [periplasm]. Toluene  outer membrane porin transport, encoded by ABR42762_1.
- Novobiocin [extracellular space] <=> Novobiocin [periplasm]. Novobiocin transport via diffusion (extracellular to periplasm), spontaneous (no gene).
- H+ [periplasm] + Novobiocin [periplasm] => H+ [cytosol] + Novobiocin [extracellular space]. Novobiocin transport via TolC system, encoded by (ABR42454_1 and ABR42455_1 and ABR43248_1) or (ABR42455_1 and ABR43248_1 and ABR43249_1).
- Rifampin [extracellular space] <=> Rifampin [periplasm]. Rifampin transport via diffusion (extracellular to periplasm), spontaneous (no gene).
- H+ [periplasm] + Rifampin [periplasm] => H+ [cytosol] + Rifampin [extracellular space]. Rifampin transport via TolC system, encoded by (ABR42454_1 and ABR42455_1 and ABR43248_1) or (ABR42455_1 and ABR43248_1 and ABR43249_1).